Transport, periplasmatic in an organism or community that the file does not name
Subsystem of E. coli iJR904 (bioasp/meneco-pp), a genome-scale metabolic model of an organism or community that the file does not name. It holds 6 reactions.
The model file names no subsystems; reactions are grouped by the subsystem or pathway that their identifiers have in BiGG, VMH, KEGG or MetaCyc, so a group may be only a fragment of its pathway.

1. ASPt2rpp
   asp-L [periplasm] + H+ [periplasm] ⇌ H+ [cytosol] + asp-L [cytosol]

2. CYTDt2rpp
   Cytidine [periplasm] + H+ [periplasm] ⇌ H+ [cytosol] + Cytidine [cytosol]

3. GLYt2rpp
   Glycine [periplasm] + H+ [periplasm] ⇌ H+ [cytosol] + Glycine [cytosol]

4. THMDt2rpp
   H+ [periplasm] + Thymidine C10H14N2O5 [periplasm] ⇌ Thymidine C10H14N2O5 [cytosol] + H+ [cytosol]

5. URAt2rpp
   H+ [periplasm] + Uracil [periplasm] ⇌ H+ [cytosol] + Uracil [cytosol]

6. URIt2rpp
   H+ [periplasm] + Uridine [periplasm] ⇌ H+ [cytosol] + Uridine [cytosol]